One carbon pool by folate - Aquimarina sp. AD10
KEGG pathway aqd00670
Organism: Aquimarina sp. AD10 (Prokaryotes > Bacteria > Bacteroidota > Aquimarina)
Genes are placed on KEGG's reference pathway by orthology. The organism may not use every step.
Only part of this genome's gene assignments is listed here.
Class: Metabolism > Metabolism of cofactors and vitamins

Reactions
  Tetrahydrofolate <=> 5,10-Methylenetetrahydrofolate. 5,10-Methylenetetrahydrofolate + Glycine + H2O <=> Tetrahydrofolate + L-Serine (R00945, EC 2.1.2.1). Catalysed by glycine hydroxymethyltransferase: D1816_25385.
  L-Serine + L-Homocysteine => L-Cystathionine. L-Serine + L-Homocysteine <=> L-Cystathionine + H2O (R01290, EC 4.2.1.22). Catalysed by cystathionine beta-synthase: D1816_10240.
  Tetrahydrofolate <=> 5,10-Methylenetetrahydrofolate. [Protein]-S8-aminomethyldihydrolipoyllysine + Tetrahydrofolate <=> Dihydrolipoylprotein + 5,10-Methylenetetrahydrofolate + Ammonia (R04125, EC 2.1.2.10). Catalysed by glycine cleavage system T protein (aminomethyltransferase): gcvT (D1816_05075).
  5,10-Methylenetetrahydrofolate <=> Dihydrofolate. dUMP + 5,10-Methylenetetrahydrofolate <=> Dihydrofolate + dTMP (R02101, EC 2.1.1.45). Catalysed by thymidylate synthase: D1816_12100.
  5,10-Methylenetetrahydrofolate => 5-Methyltetrahydrofolate. 5-Methyltetrahydrofolate + NAD+ <=> 5,10-Methylenetetrahydrofolate + NADH + H+ (R07168, EC 1.5.1.54). Catalysed by methylenetetrahydrofolate reductase (NADH): metF (D1816_11770).
  5,10-Methenyltetrahydrofolate => Folinic acid. Folinic acid <=> 5,10-Methenyltetrahydrofolate + H2O (R02300, EC 2.1.2.10). Catalysed by glycine cleavage system T protein (aminomethyltransferase): gcvT.
  5,10-Methenyltetrahydrofolate => Tetrahydrofolate. 5'-Phosphoribosylglycinamide + 5,10-Methenyltetrahydrofolate + H2O <=> 5'-Phosphoribosyl-N-formylglycinamide + Tetrahydrofolate (R04326, EC 2.1.2.2). Catalysed by phosphoribosylglycinamide formyltransferase 1: D1816_16890.
  10-Formyltetrahydrofolate => Tetrahydrofolate. 10-Formyltetrahydrofolate + H2O <=> Formate + Tetrahydrofolate (R00944, EC 3.5.1.10). Catalysed by formyltetrahydrofolate deformylase: purU (D1816_23860).
  10-Formyltetrahydrofolate <=> Tetrahydrofolate. 10-Formyltetrahydrofolate + 5'-Phosphoribosylglycinamide <=> Tetrahydrofolate + 5'-Phosphoribosyl-N-formylglycinamide (R04325, EC 2.1.2.2). Catalysed by phosphoribosylglycinamide formyltransferase 1: D1816_16890.
  10-Formyltetrahydrofolate <=> Tetrahydrofolate. 10-Formyltetrahydrofolate + 1-(5'-Phosphoribosyl)-5-amino-4-imidazolecarboxamide <=> Tetrahydrofolate + 1-(5'-Phosphoribosyl)-5-formamido-4-imidazolecarboxamide (R04560, EC 2.1.2.3). Catalysed by phosphoribosylaminoimidazolecarboxamide formyltransferase / IMP cyclohydrolase: purH (D1816_13335).

Other genes on the map
  gcvP (D1816_21920): glycine dehydrogenase (aminomethyl-transferring) [K00281; EC 1.4.4.2]
  lpdA (D1816_04935): dihydrolipoyl dehydrogenase [K00382; EC 1.8.1.4]
  lpdA (D1816_25410): dihydrolipoyl dehydrogenase [K00382; EC 1.8.1.4]
  gcvH (D1816_12820): glycine cleavage system protein GcvH [K02437]

Modules complete in this genome
  Glycine cleavage system (M00621)
